One subsystem of Lactobacillus delbrueckii subsp. jakobsenii ZN7a-9 = DSM 26046 (Tjmoutinho/Lactobacillus), a genome-scale metabolic model of Lactobacillus delbrueckii subsp. jakobsenii: 3 reactions and 1 gene.
The model file names no subsystems; reactions are grouped by the subsystem or pathway that their identifiers have in BiGG, VMH, KEGG or MetaCyc, so a group may be only a fragment of its pathway.

1. rxn07875, EC 1.2.1.-, 1.2.1.86
   H2O + NAD + Geranial <-> NADH + 2 H+ + Geranic acid  (cytosol)
   Genes: 1217420_._6_._peg_._1514

2. rxn07876, EC 1.2.1.-
   H2O + NAD + (R)-(+)-Citronellal <-> NADH + 2 H+ + Citronellate  (cytosol)
   Genes: 1217420_._6_._peg_._1514

3. rxn07885, EC 1.2.1.-
   H2O + NAD + (S)-(-)-Citronellal <-> NADH + 2 H+ + Citronellate  (cytosol)
   Genes: 1217420_._6_._peg_._1514

Subsystem: Geraniol degradation